L-phenylalanine biosynthesis I in an organism or community that the file does not name
Subsystem of GCF_000203855.3_ASM20385v3_genomic (zimmmermann-kogadeeva-group/GEMsembler), a genome-scale metabolic model of an organism or community that the file does not name. It holds 4 reactions and 4 genes.

- 2-Oxoglutarate + L-Tryptophan ⇌ L-Glutamate + Indolepyruvate in the cytosol. L-Tryptophan:2-oxoglutarate aminotransferase (EC 2.6.1.1, 2.6.1.57, 2.6.1.27), encoded by NC_004567.2_1578273_1579436 or NC_004567.2_2383641_2384723 or NC_004567.2_1165573_1164500.
- 2-Oxoglutarate + L-Phenylalanine ⇌ L-Glutamate + Phenylpyruvate in the cytosol. L-Phenylalanine:2-oxoglutarate aminotransferase (EC 2.6.1.1, 2.6.1.57, 2.6.1.27), encoded by NC_004567.2_1578273_1579436 or NC_004567.2_310326_311492 or NC_004567.2_2383641_2384723 or NC_004567.2_1165573_1164500.
- 2-Oxoglutarate + 5-Hydroxy-L-tryptophan ⇌ L-Glutamate + 5-Hydroxyindolepyruvate in the cytosol. 5-Hydroxy-L-tryptophan:2-oxoglutarate aminotransferase (EC 2.6.1.1, 2.6.1.57, 2.6.1.27), encoded by NC_004567.2_1578273_1579436 or NC_004567.2_2383641_2384723 or NC_004567.2_1165573_1164500.
- Chorismate → Prephenate in the cytosol. Chorismate pyruvatemutase (EC 5.4.99.5), no gene assigned.